Glycolysis / Gluconeogenesis in Lactobacillus kefiranofaciens
Subsystem of Lactobacillus kefiranofaciens strain 249_LKEF (Tjmoutinho/Lactobacillus), a genome-scale metabolic model of Lactobacillus kefiranofaciens. It holds 17 reactions and 26 genes.
The model file names no subsystems; reactions are grouped by the subsystem or pathway that their identifiers have in BiGG, VMH, KEGG or MetaCyc, so a group may be only a fragment of its pathway.

1. ATP:oxaloacetate carboxy-lyase (transphosphorylating;phosphoenolpyruvate-forming) (rxn00247_c), EC 4.1.1.49
   ATP + Oxaloacetate → ADP + CO2 + Phosphoenolpyruvate  (cytosol)
   Genes: 267818_._3_._peg_._1637

2. ITP:oxaloacetate carboxy-lyase (adding ITP; phosphoenolpyruvate-forming) (rxn00519_c), EC 4.1.1.32
   Oxaloacetate + ITP ⇌ CO2 + Phosphoenolpyruvate + IDP  (cytosol)
   Genes: 267818_._3_._peg_._585

3. ATP:pyruvate 2-O-phosphotransferase (rxn00148_c), EC 2.7.1.40
   ATP + Pyruvate ⇌ ADP + Phosphoenolpyruvate + H+  (cytosol)
   Genes: 267818_._3_._peg_._1380

4. 2-phospho-D-glycerate hydro-lyase (phosphoenolpyruvate-forming) (rxn00459_c), EC 4.2.1.11
   2-Phospho-D-glycerate ⇌ H2O + Phosphoenolpyruvate  (cytosol)
   Genes: 267818_._3_._peg_._1336 or 267818_._3_._peg_._1542 or 267818_._3_._peg_._1543 or 267818_._3_._peg_._613

5. Salicin 6-phosphate glucohydrolase (rxn03482_c), EC 3.2.1.86
   H2O + Salicin-6P → beta-D-Glucose 6-phosphate + Saligenin  (cytosol)
   Genes: (267818_._3_._peg_._1123 or 267818_._3_._peg_._1595 or 267818_._3_._peg_._1600 or 267818_._3_._peg_._1605 or 267818_._3_._peg_._78 or 267818_._3_._peg_._809) or (267818_._3_._peg_._1123 or 267818_._3_._peg_._1595 or 267818_._3_._peg_._1600 or 267818_._3_._peg_._1605 or 267818_._3_._peg_._78 or 267818_._3_._peg_._809)

6. beta-D-Glucose 6-phosphate ketol-isomerase (rxn02380_c), EC 5.3.1.9
   beta-D-Glucose 6-phosphate ⇌ D-fructose-6-phosphate  (cytosol)
   Genes: 267818_._3_._peg_._564

7. alpha-D-Glucose 6-phosphate ketol-isomerase (rxn01977_c), EC 5.1.3.15, 5.3.1.9
   D-glucose-6-phosphate ⇌ beta-D-Glucose 6-phosphate  (cytosol)
   Genes: 267818_._3_._peg_._564

8. D-Glyceraldehyde-3-phosphate:NAD+ oxidoreductase(phosphorylating) (rxn00781_c), EC 1.2.1.12, 1.2.1.59
   NAD + Phosphate + Glyceraldehyde3-phosphate ⇌ NADH + H+ + 1,3-Bisphospho-D-glycerate  (cytosol)
   Genes: 267818_._3_._peg_._616

9. ATP:3-phospho-D-glycerate 1-phosphotransferase (rxn01100_c), EC 2.7.2.3
   ATP + 3-Phosphoglycerate ⇌ ADP + 1,3-Bisphospho-D-glycerate  (cytosol)
   Genes: 267818_._3_._peg_._615

10. GTP:oxaloacetate carboxy-lyase (adding GTP;phosphoenolpyruvate-forming) (rxn00305_c), EC 4.1.1.32
   Oxaloacetate + GTP → CO2 + GDP + Phosphoenolpyruvate  (cytosol)
   Genes: 267818_._3_._peg_._585

11. (S)-Lactate:NAD+ oxidoreductase (rxn00499_c), EC 1.1.1.27
   NAD + L-Lactate ⇌ NADH + Pyruvate + H+  (cytosol)
   Genes: (267818_._3_._peg_._1347 or 267818_._3_._peg_._1525 or 267818_._3_._peg_._1731 or 267818_._3_._peg_._947) or (267818_._3_._peg_._1347 or 267818_._3_._peg_._1525 or 267818_._3_._peg_._1731 or 267818_._3_._peg_._947)

12. D-glyceraldehyde-3-phosphate aldose-ketose-isomerase (rxn00747_c), EC 5.3.1.1
   Glyceraldehyde3-phosphate ⇌ Glycerone-phosphate  (cytosol)
   Genes: 267818_._3_._peg_._614

13. Arbutin 6-phosphate glucohydrolase (rxn03481_c), EC 3.2.1.86
   H2O + Arbutin-6P → Quinol + beta-D-Glucose 6-phosphate  (cytosol)
   Genes: (267818_._3_._peg_._1123 or 267818_._3_._peg_._1595 or 267818_._3_._peg_._1600 or 267818_._3_._peg_._1605 or 267818_._3_._peg_._78 or 267818_._3_._peg_._809) or (267818_._3_._peg_._1123 or 267818_._3_._peg_._1595 or 267818_._3_._peg_._1600 or 267818_._3_._peg_._1605 or 267818_._3_._peg_._78 or 267818_._3_._peg_._809)

14. 2-Phospho-D-glycerate 2,3-phosphomutase (rxn01106_c), EC 5.4.2.1, 5.4.2.11, 5.4.2.12
   2-Phospho-D-glycerate ⇌ 3-Phosphoglycerate  (cytosol)
   Genes: 267818_._3_._peg_._1622 or 267818_._3_._peg_._66

15. Ethanol:NAD+ oxidoreductase (rxn00543_c), EC 1.1.1.1, 1.1.1.71
   NAD + Ethanol ⇌ NADH + H+ + Acetaldehyde  (cytosol)
   Genes: 267818_._3_._peg_._10 or 267818_._3_._peg_._10

16. alpha-D-Glucose 1-phosphate 1,6-phosphomutase (rxn00704_c), EC 5.4.2.2, 5.4.2.5
   Glucose-1-phosphate ⇌ D-glucose-6-phosphate  (cytosol)
   Genes: 267818_._3_._peg_._1575

17. D-glucose 1-epimerase (rxn01171_c), EC 5.1.3.3
   D-Glucose ⇌ beta-D-Glucose  (cytosol)
   Genes: 267818_._3_._peg_._627

Genes: 267818_._3_._peg_._1637, 267818_._3_._peg_._585, 267818_._3_._peg_._1380, 267818_._3_._peg_._1123, 267818_._3_._peg_._1595, 267818_._3_._peg_._1600, 267818_._3_._peg_._1605, 267818_._3_._peg_._78, 267818_._3_._peg_._809, 267818_._3_._peg_._616, 267818_._3_._peg_._564, 267818_._3_._peg_._1347, 267818_._3_._peg_._1525, 267818_._3_._peg_._1731, 267818_._3_._peg_._947, 267818_._3_._peg_._614, 267818_._3_._peg_._615, 267818_._3_._peg_._1622, 267818_._3_._peg_._66, 267818_._3_._peg_._10, 267818_._3_._peg_._1336, 267818_._3_._peg_._1542, 267818_._3_._peg_._1543, 267818_._3_._peg_._613, 267818_._3_._peg_._1575, 267818_._3_._peg_._627